AGORA2 Campylobacter coli 59 2: Reactions with no subsystem
Organism: Campylobacter coli 59 2
17 reactions and 8 genes.

reaction | equation | compartment | EC | gene rule | PMID
ATP synthase (four protons for one ATP), periplasmatic | ADP [cytosol] + 4 H+ [periplasm] + phosphate [cytosol] => ATP [cytosol] + H2O [cytosol] + 3 H+ [cytosol] | several | - | - | -
cytochrome oxidase bd (ubiquinol-8: 2 protons), periplasmatic | 2 H+ [cytosol] + 0.5 O2 [cytosol] + Ubiquinol-8 [cytosol] => H2O [cytosol] + 2 H+ [periplasm] + Ubiquinone-8 [cytosol] | several | - | - | -
flavin reductase (NAD) | H+ + NADH + Riboflavin => NAD+ + Reduced riboflavin | cytosol | 1.5.1.36, 1.5.1.41 | CCO6_RS05490 | -
hydrogenase (ubiquinone-8: 2 protons), periplasmatic | Hydrogen [cytosol] + 2 H+ [cytosol] + Ubiquinone-8 [cytosol] => 2 H+ [periplasm] + Ubiquinol-8 [cytosol] | several | - | - | -
Hydrogenase (Demethylmenaquinone-8: 2 protons) | 2-Demethylmenaquinone 8 + Hydrogen => 2-Demethylmenaquinol 8 | cytosol | 1.12.99.6 | CCO6_RS08970 and unknown gene | -
NADH dehydrogenase (ubiquinone-8 & 3.5 protons), periplasmatic | 4.5 H+ [cytosol] + NADH [cytosol] + Ubiquinone-8 [cytosol] => 3.5 H+ [periplasm] + NAD+ [cytosol] + Ubiquinol-8 [cytosol] | several | - | - | -
Respiratory nitrate reductase, periplasmic (Ubiquinol), periplasmatic | Nitrate [periplasm] + Ubiquinol-8 [cytosol] => H2O [periplasm] + Nitrite [periplasm] + Ubiquinone-8 [cytosol] | several | - | - | -
Ammonia-forming cytochrome c nitrite reductase, periplasmic (Menaquinol), periplasmatic | 2 H+ [periplasm] + 3 Menaquinol 8 [cytosol] + Nitrite [periplasm] => 2 H2O [periplasm] + 3 Menaquinone 8 [cytosol] + Ammonium [periplasm] | several | - | - | -
Hydrogenase (menaquinone8: 2 protons), periplasmatic | Hydrogen [cytosol] + 2 H+ [cytosol] + Menaquinone 8 [cytosol] => 2 H+ [periplasm] + Menaquinol 8 [cytosol] | several | - | - | -
Cytochrome oxidase, proton pump (Menaquinol), periplasmatic | 4 H+ [cytosol] + Menaquinol 8 [cytosol] + 0.5 O2 [cytosol] => H2O [cytosol] + 4 H+ [periplasm] + Menaquinone 8 [cytosol] | several | - | - | -
bio1 | 0.0030965 10-Formyltetrahydrofolate + 0.0030965 2-Demethylmenaquinone 8 + 0.0030965 5-Methyltetrahydrofolate + 0.0030965 acyl carrier protein + 0.025011 Peptidoglycan polymer (n subunits) + 0.0030965 Adenosylcobalamin + 0.42793 L-alanine + 0.0030965 S-Adenosyl-L-methionine + 0.2467 L-arginine + 0.20083 L-asparagine + 0.20083 L-aspartate + 40.1102 ATP + 0.0030965 calcium(2+) + 0.0030965 Chloride + 0.010648 cardiolipin (tetraoctadecanoyl, n-C18:0) + 0.010648 cardiolipin (14-methyl-hexadecanoyl, anteiso-C17) + 0.010648 cardiolipin (15-methyl-hexadecanoyl, iso-C17) + 0.0030965 CoA + 0.0030965 Co2+ + 0.025011 core oligosaccharide lipid A + 0.084104 CTP + 0.0030965 Cu2+ + 0.076147 L-cysteine + 0.022081 dATP + 0.0099668 dCTP + 0.0099668 dGTP + DNA replication + 0.02504 dTDP-L-rhamnose + 0.022081 dTTP + 0.0030965 FAD + 0.0030965 Fe2+ + 0.0030965 Fe3+ + 0.21909 L-glutamine + 0.21909 L-glutamate + 0.50987 Glycine + 0.0030965 Reduced glutathione + 0.13541 GTP + 35.5403 H2O + 0.079264 L-histidine + 0.2418 L-isoleucine + 0.0030965 potassium + 0.02504 KDO(2)-lipid IV(A) with laurate + 0.37539 L-leucine + 0.28544 L-lysine + 0.1278 L-methionine + 0.0030965 magnesium + 0.0030965 Mn2+ + 0.0030965 Menaquinone 8 + 0.0030965 NAD+ + 0.0030965 NADP+ + 0.010648 phosphatidylethanolamine (dioctadecanoyl, n-C18:0) + 0.010648 Phosphatidylethanolamine (14-methyl-hexadecanoyl, anteiso-C17) + 0.010648 Phosphatidylethanolamine (15-methyl-hexadecanoyl, iso-C17) + 0.010648 Phosphatidylglycerol (dioctadecanoyl, n-C18:0) + 0.010648 Phosphatidylglycerol (14-methyl-hexadecanoyl, anteiso-C17) + 0.010648 Phosphatidylglycerol (15-methyl-hexadecanoyl, iso-C17) + 0.15452 L-phenylalanine + 0.0030965 Protoheme + 0.18435 L-proline + Protein biosynthesis + 0.0030965 Putrescine + 0.0030965 Pyridoxal 5-phosphate + 0.0030965 Ubiquinone-8 + 0.0030965 Riboflavin + RNA transcription + 0.17946 L-serine + 0.0030965 Siroheme + 0.0030965 sulfate + 0.0030965 Spermidine + 0.0030965 5,6,7,8-Tetrahydrofolate + 0.0030965 Thiamine diphosphate + 0.21107 L-threonine + 0.047202 L-tryptophan + 0.12068 L-tyrosine + 0.025011 Undecaprenyl diphosphate + 0.090832 UTP + 0.35223 L-valine + 0.0030965 Zinc => 0.025011 Peptidoglycan polymer (n-1 subunits) + 40 ADP + 0.0030965 apoprotein + Produced biomass + 0.0030965 Cobinamide + 0.0030965 5,6-Dimethylbenzimidazole + 40 H+ + 39.9969 phosphate + 0.48461 Diphosphate | cytosol | - | - | -
cytochrome oxidase bd (menaquinol-8: 2 protons), periplasmatic | 2 H+ [cytosol] + Menaquinol 8 [cytosol] + 0.5 O2 [cytosol] => H2O [cytosol] + 2 H+ [periplasm] + Menaquinone 8 [cytosol] | several | - | - | -
Respiratory nitrate reductase, periplasmic (Menaquinol), periplasmatic | Menaquinol 8 [cytosol] + Nitrate [periplasm] => H2O [periplasm] + Menaquinone 8 [cytosol] + Nitrite [periplasm] | several | - | - | -
Ammonia-forming cytochrome c nitrite reductase, periplasmic (Ubiquinol), periplasmatic | 2 H+ [periplasm] + Nitrite [periplasm] + 3 Ubiquinol-8 [cytosol] => 2 H2O [periplasm] + Ammonium [periplasm] + 3 Ubiquinone-8 [cytosol] | several | - | - | -
sn-glycerol 3-phosphate:quinone oxidoreductase | Glycerol 3-phosphate + Chinone <=> Dihydroxyacetone phosphate + Hydroquinone | cytosol | - | FOC43_RS01685 [WP_002777349.1] | -
cytochrome-c oxidase (2 protons) | 2 Ferrocytochrome C + 2 H+ + 0.5 O2 => 2 Ferricytochrome c + H2O | cytosol | 1.9.3.1 | CCO6_RS02485 or CCO6_RS02480 or CCO6_RS02475 or CCO6_RS02470 | -
Cytochrome c nitrite reductase | 6 Ferricytochrome c + 2 H2O + Ammonium <=> 6 Ferrocytochrome C + 8 H+ + Nitrite | cytosol | 1.7.2.2 | CCO6_RS08785 | -

Genes: CCO6_RS02485, CCO6_RS02480, CCO6_RS02475, CCO6_RS02470, CCO6_RS05490, CCO6_RS08970, CCO6_RS08785, FOC43_RS01685